One subsystem of AGORA2 Campylobacter jejuni subsp jejuni LMG 9217, a genome-scale metabolic model of Campylobacter jejuni subsp jejuni LMG 9217, version 2.01: 5 reactions and 4 genes.

reaction | equation | compartment | EC | gene rule | PMID
Alanyl Aminopeptidase (Cys-Gly) | L-cysteinylglycine + Water → L-cysteine + Glycine | cytosol | 3.4.11.1, 3.4.11.2, 3.4.11.23, 3.4.13.-, 3.4.13.18 | CJE140_RS00200 or CJE140_RS01590 or CJE140_RS03775 | -
Gamma-Glutamylcysteine Synthetase | ATP + L-cysteine + L-glutamate → ADP + gamma-L-Glutamyl-L-cysteine + proton + hydrogenphosphate | cytosol | 6.3.2.2 | - | -
Glutathione Synthetase | ATP + gamma-L-Glutamyl-L-cysteine + Glycine → ADP + Reduced glutathione + proton + hydrogenphosphate | cytosol | 6.3.2.3 | - | -
Gamma-glutamyltransferase | L-cysteinylglycine + L-glutamate → Reduced glutathione + Water | cytosol | 2.3.2.2 | - | -
trypanothione:hydroperoxide oxidoreductase | N1,N8-Bis(glutathionyl)spermidine + Hydroperoxide ⇌ Water + ROH + Trypanothione disulfide | cytosol | - | WP_002869710.1 | -

Genes: CJE140_RS00200, CJE140_RS01590, CJE140_RS03775, WP_002869710.1

Subsystem: Glutathione metabolism